sucrose degradation III (sucrose invertase) in an organism or community that the file does not name
Subsystem of YL27 (AGStecher/OMM12-Resource), a genome-scale metabolic model of an organism or community that the file does not name. It holds 12 reactions and 5 genes.

- H2O + Sucrose => D-Glucose + D-Fructose in the cytosol. sucrose glucohydrolase (EC 3.2.1.26, 3.2.1.48), encoded by QQR08079_1 or QQR09054_1 or QQR09059_1.
- D-Glucose + ATP => H+ + ADP + D-glucose-6-phosphate in the cytosol. ATP:D-glucose 6-phosphotransferase (EC 2.7.1.1, 2.7.1.2), encoded by QQR10350_1.
- D-glucose-6-phosphate <=> D-fructose-6-phosphate in the cytosol. D-glucose-6-phosphate aldose-ketose-isomerase (EC 5.3.1.9), encoded by QQR08260_1.
- beta-D-Glucose 6-phosphate <=> D-fructose-6-phosphate in the cytosol. beta-D-Glucose 6-phosphate ketol-isomerase (EC 5.3.1.9), encoded by QQR08260_1.
- D-glucose-6-phosphate <=> beta-D-Glucose 6-phosphate in the cytosol. alpha-D-Glucose 6-phosphate ketol-isomerase (EC 5.3.1.9), encoded by QQR08260_1.
- ATP + D-Fructose => H+ + ADP + D-fructose-6-phosphate in the cytosol. ATP:D-fructose 6-phosphotransferase (EC 2.7.1.4), no gene assigned.
- ATP + D-Fructose => H+ + ADP + 6-O-phosphonato-beta-D-fructofuranose in the cytosol. ATP:D-fructose 6-phosphotransferase (EC 2.7.1.4), no gene assigned.
- 6-O-phosphonato-alpha-D-glucopyranose <=> 6-O-phosphonato-beta-D-fructofuranose in the cytosol. alpha-D-Glucose 6-phosphate ketol-isomerase (EC 5.3.1.9), encoded by QQR08260_1.
- beta-D-Glucose + ATP => H+ + ADP + beta-D-Glucose 6-phosphate in the cytosol. ATP:beta-D-glucose 6-phosphotransferase (EC 2.7.1.1, 2.7.1.2), encoded by QQR10350_1.
- H2O + Sucrose => ALPHA-D-GLUCOSE + FRUCTOSE in the cytosol. sucrose alpha-glucohydrolase (EC 3.2.1.26, 3.2.1.48), encoded by QQR09054_1 or QQR09059_1.
- ATP + ALPHA-D-GLUCOSE => H+ + ADP + 6-O-phosphonato-alpha-D-glucopyranose in the cytosol. ATP:alpha-D-glucose 6-phosphotransferase (EC 2.7.1.1, 2.7.1.2), encoded by QQR10350_1.
- ATP + FRUCTOSE => H+ + ADP + 6-O-phosphonato-beta-D-fructofuranose in the cytosol. ATP:D-fructose 6-phosphotransferase (EC 2.7.1.4), no gene assigned.

Genes: QQR10350_1, QQR08260_1, QQR08079_1, QQR09054_1, QQR09059_1